Alanine and aspartate metabolism in Haemophilus influenzae PittGG
Subsystem of AGORA2 Haemophilus influenzae PittGG, a genome-scale metabolic model of Haemophilus influenzae PittGG, version 2.01. It holds 8 reactions and 7 genes.
Reactions are grouped by the subsystem they have in other AGORA2 strains.

reaction | equation | compartment | EC | gene rule | PMID
Alanine Racemase | L-alanine <-> D-alanine | cytoplasm | 5.1.1.1 | Haemophilus_influenzae_PittGG__.RAST.CDS.7 | -
D-alanine--D-alanine ligase (EC 6.3.2.4) | 2 D-alanine + ATP -> ADP + D-Alanyl-D-alanine + H+ + phosphate | cytoplasm | 6.3.2.4 | - | -
Argininosuccinate Lyase | N(omega)-(L-Arginino)succinate <-> L-arginine + Fumarate | cytoplasm | 4.3.2.1 | Haemophilus_influenzae_PittGG__.RAST.CDS.1521 | -
Argininosuccinate Synthase | L-aspartate + ATP + L-citrulline -> AMP + N(omega)-(L-Arginino)succinate + H+ + Diphosphate | cytoplasm | 6.3.4.5 | Haemophilus_influenzae_PittGG__.RAST.CDS.472 | -
asparagine synthetase | L-aspartate + ATP + Ammonium -> AMP + L-asparagine + H+ + Diphosphate | cytoplasm | 6.3.1.1 | Haemophilus_influenzae_PittGG__.RAST.CDS.1224 | -
L-Asparagine Amidohydrolase / Cyanoamino Acid Metabolism / Nitrogen Metabolism Ec:3.5.1.1 Ec:3.5.1.38 | L-asparagine + H2O -> L-aspartate + Ammonium | cytoplasm | 3.5.1.38 | Haemophilus_influenzae_PittGG__.RAST.CDS.1450 | -
L-aspartase | L-aspartate -> Fumarate + Ammonium | cytoplasm | 4.3.1.1 | Haemophilus_influenzae_PittGG__.RAST.CDS.1190 | -
Aspartate Transaminase | 2-Oxoglutarate + L-aspartate <-> L-glutamate + Oxaloacetate | cytoplasm | 2.6.1.1 | Haemophilus_influenzae_PittGG__.RAST.CDS.2007 | -

Genes: Haemophilus_influenzae_PittGG__.RAST.CDS.7, Haemophilus_influenzae_PittGG__.RAST.CDS.1521, Haemophilus_influenzae_PittGG__.RAST.CDS.472, Haemophilus_influenzae_PittGG__.RAST.CDS.1224, Haemophilus_influenzae_PittGG__.RAST.CDS.1190, Haemophilus_influenzae_PittGG__.RAST.CDS.2007, Haemophilus_influenzae_PittGG__.RAST.CDS.1450